# Phospholipid Biosynthesis CL(15:0cycw5/16:1(9Z)/15:0cycw5/18:1(9Z)) (SMP0121450, PW122758)

Organism: Pseudomonas aeruginosa
Category: Metabolite Pathway / Metabolic
Propagated by homology from SMP0001138

## Summary
Phospholipids are membrane components in P. aeruginosa. All phospholipids contain sn-glycerol-3-phosphate esterified with fatty acids at the sn-1 and sn-2 positions. The reaction starts from a glycerone phosphate (dihydroxyacetone phosphate) produced in glycolysis. The glycerone phosphate is transformed into an sn-glycerol 3-phosphate (glycerol 3 phosphate) by NADPH-driven glycerol-3-phosphate dehydrogenase. sn-Glycerol 3-phosphate is transformed to a 1-acyl-sn-glycerol 3-phosphate (lysophosphatidic acid). This can be achieved by an sn-glycerol-3-phosphate acyltransferase that interacts either with a long-chain acyl-CoA or with an acyl-[acp]. The 1-acyl-sn-glycerol 3-phosphate is transformed into a 1,2-diacyl-sn-glycerol 3-phosphate (phosphatidic acid) through a 1-acylglycerol-3-phosphate O-acyltransferase. This compound is then converted into a CPD-diacylglycerol through a CTP phosphatidate cytididyltransferase. CPD-diacylglycerol can be transformed either into an L-1-phosphatidylserine or an L-1-phosphatidylglycerol-phosphate through a phosphatidylserine synthase or a phosphatidylglycerophosphate synthase, respectively. The L-1-phosphatidylserine transforms into L-1-phosphatidylethanolamine through a phosphatidylserine decarboxylase. On the other hand, L-1-phosphatidylglycerol-phosphate gets transformed into an L-1-phosphatidyl-glycerol through a phosphatidylglycerophosphatase. These 2 products combine to produce a cardiolipin and an ethanolamine. The L-1 phosphatidyl-glycerol can also interact with cardiolipin synthase resulting in a glycerol and a cardiolipin.

## Reactions and transport
1. Dihydroxyacetone phosphate + Hydrogen Ion + NADPH => NADP + Glycerol 3-phosphate; catalyst: glycerol-3-phosphate dehydrogenase (aerobic); EC 1.1.1.94
2. Glycerol 3-phosphate + 9,10-Methylenetetradecanoyl-CoA => Coenzyme A + LPA(15:0cycw5/0:0); catalyst: Glycerol-3-phosphate acyltransferase (plsB)
3. LPA(15:0cycw5/0:0) + acyl-[acp] => a holo-[acyl-carrier protein] + PA(15:0cycw5/16:1(9Z)); EC 2.3.1.51
4. Cytidine triphosphate + Hydrogen Ion + PA(15:0cycw5/16:1(9Z)) => CDP-DG(15:0cycw5/16:1(9Z)) + Pyrophosphate
5. L-Serine + CDP-DG(15:0cycw5/16:1(9Z)) => Cytidine monophosphate + Hydrogen Ion + PS(15:0cycw5/16:1(9Z))
6. Hydrogen Ion + PS(15:0cycw5/16:1(9Z)) => Carbon dioxide + PE(15:0cycw5/16:1(9Z)); catalyst: Phosphatidylserine decarboxylase proenzyme (psd)
7. LPA(15:0cycw5/0:0) + Palmitoleyl-CoA => Coenzyme A + PA(15:0cycw5/16:1(9Z))
8. acyl-[acp] + Glycerol 3-phosphate => a holo-[acyl-carrier protein] + LPA(15:0cycw5/0:0); catalyst: Glycerol-3-phosphate acyltransferase (plsB); EC 2.3.1.15
9. CDP-DG(15:0cycw5/18:1(9Z)) + Glycerol 3-phosphate => Cytidine monophosphate + Hydrogen Ion + PGP(15:0cycw5/18:1(9Z)); EC 2.7.8.5
10. Water + PGP(15:0cycw5/18:1(9Z)) => PG(15:0cycw5/18:1(9Z)) + Phosphate; catalyst: phosphatidylglycerophosphatase
11. PG(15:0cycw5/18:1(9Z)) + PE(15:0cycw5/16:1(9Z)) => Ethanolamine + CL(15:0cycw5/16:1(9Z)/15:0cycw5/18:1(9Z))
12. PG(15:0cycw5/18:1(9Z)) + PG(15:0cycw5/16:1(9Z)) => Glycerol + CL(15:0cycw5/16:1(9Z)/15:0cycw5/18:1(9Z)); catalyst: cardiolipin synthase (clsA); EC 2.7.8.-

## Linked pathways
Glycolysis and Pyruvate Dehydrogenase (SMP0000807) via Dihydroxyacetone phosphate

## Proteins
Cardiolipin synthase A (clsA, B7V5T6); acyl-[acp]; Phosphatidylserine decarboxylase proenzyme (psd, A6VD70); Glycerol-3-phosphate acyltransferase (plsB, B7V2U0)

## Metabolites
9,10-Methylenetetradecanoyl-CoA; CDP-DG(15:0cycw5/16:1(9Z)); CDP-DG(15:0cycw5/18:1(9Z)); CL(15:0cycw5/16:1(9Z)/15:0cycw5/18:1(9Z)); Carbon dioxide; Coenzyme A; Cytidine monophosphate; Cytidine triphosphate; Dihydroxyacetone phosphate; Ethanolamine; Glycerol; Glycerol 3-phosphate; Hydrogen Ion; L-Serine; LPA(15:0cycw5/0:0); NADP; NADPH; PA(15:0cycw5/16:1(9Z)); PE(15:0cycw5/16:1(9Z)); PG(15:0cycw5/16:1(9Z)); PG(15:0cycw5/18:1(9Z)); PGP(15:0cycw5/18:1(9Z)); PS(15:0cycw5/16:1(9Z)); Palmitoleyl-CoA; Phosphate; Pyrophosphate; Water; a holo-[acyl-carrier protein]

## References
PMID 17038190, PMID 28767643, PMID 8654980, PMID 10984043, PMID 19047519